A KEGG organism pathway
Organism: Roseovarius indicus (Prokaryotes > Bacteria > Alphaproteobacteria > Roseovarius)
The steps and any description are KEGG's general ones. This genome's genes are matched to them by orthology.

Reaction sequence 1
1. Pyruvate => (S)-2-Acetolactate. (S)-2-Acetolactate + CO2 <=> 2 Pyruvate (R00226, EC 2.2.1.6). Catalysed by acetolactate synthase I/II/III large subunit: ilvB_1 (RIdsm_00972), ilvI_1 (RIdsm_01589), ilvB_2 (RIdsm_01591), ilvI_2 (RIdsm_03086); acetolactate synthase I/III small subunit: ilvH (RIdsm_03089).
2. (S)-2-Acetolactate <=> 3-Hydroxy-3-methyl-2-oxobutanoic acid (R05071, EC 1.1.1.86). Catalysed by ketol-acid reductoisomerase: ilvC (RIdsm_01720).
3. 3-Hydroxy-3-methyl-2-oxobutanoic acid => (R)-2,3-Dihydroxy-3-methylbutanoate. (R)-2,3-Dihydroxy-3-methylbutanoate + NADP+ <=> 3-Hydroxy-3-methyl-2-oxobutanoic acid + NADPH + H+ (R04440, EC 1.1.1.86). Catalysed by ketol-acid reductoisomerase: ilvC.
- Alternative to steps 2-3: (S)-2-Acetolactate => (R)-2,3-Dihydroxy-3-methylbutanoate. (R)-2,3-Dihydroxy-3-methylbutanoate + NADP+ <=> (S)-2-Acetolactate + NADPH + H+ (R04439, EC 1.1.1.86). Catalysed by ketol-acid reductoisomerase: ilvC.
4. (R)-2,3-Dihydroxy-3-methylbutanoate => 3-Methyl-2-oxobutanoic acid. (R)-2,3-Dihydroxy-3-methylbutanoate <=> 3-Methyl-2-oxobutanoic acid + H2O (R04441, EC 4.2.1.9). Catalysed by dihydroxy-acid dehydratase: ilvD_1 (RIdsm_02763), ilvD_2 (RIdsm_04780).
5. 3-Methyl-2-oxobutanoic acid <=> L-Valine. L-Valine + 2-Oxoglutarate <=> 3-Methyl-2-oxobutanoic acid + L-Glutamate (R01214, EC 2.6.1.42). Catalysed by branched-chain amino acid aminotransferase: ilvE_1 (RIdsm_03320), ilvE_3 (RIdsm_04616), ilvE_4 (RIdsm_05110), ilvE_5 (RIdsm_05222).
6. New starting compound: 2-Oxobutanoate => (S)-2-Aceto-2-hydroxybutanoate. Pyruvate + 2-Oxobutanoate <=> (S)-2-Aceto-2-hydroxybutanoate + CO2 (R08648, EC 2.2.1.6). Catalysed by acetolactate synthase I/II/III large subunit: ilvB_1, ilvI_1, ilvB_2, ilvI_2; acetolactate synthase I/III small subunit: ilvH.
7. (S)-2-Aceto-2-hydroxybutanoate <=> (R)-3-Hydroxy-3-methyl-2-oxopentanoate (R05069, EC 1.1.1.86). Catalysed by ketol-acid reductoisomerase: ilvC.
8. (R)-3-Hydroxy-3-methyl-2-oxopentanoate => (R)-2,3-Dihydroxy-3-methylpentanoate. (R)-2,3-Dihydroxy-3-methylpentanoate + NADP+ <=> (R)-3-Hydroxy-3-methyl-2-oxopentanoate + NADPH + H+ (R05068, EC 1.1.1.86). Catalysed by ketol-acid reductoisomerase: ilvC.
9. (R)-2,3-Dihydroxy-3-methylpentanoate => (S)-3-Methyl-2-oxopentanoic acid. (R)-2,3-Dihydroxy-3-methylpentanoate <=> (S)-3-Methyl-2-oxopentanoic acid + H2O (R05070, EC 4.2.1.9). Catalysed by dihydroxy-acid dehydratase: ilvD_1, ilvD_2.
10. (S)-3-Methyl-2-oxopentanoic acid <=> L-Isoleucine. L-Isoleucine + 2-Oxoglutarate <=> (S)-3-Methyl-2-oxopentanoic acid + L-Glutamate (R02199, EC 2.6.1.42). Catalysed by branched-chain amino acid aminotransferase: ilvE_1, ilvE_3, ilvE_4, ilvE_5.

Reaction sequence 2
1. Oxaloacetate + Acetyl-CoA => Citrate. Citrate + CoA <=> Acetyl-CoA + H2O + Oxaloacetate (R00351, EC 2.3.3.1). Catalysed by citrate synthase: citA_1 (RIdsm_00912), gltA_2 (RIdsm_02460), citA_2 (RIdsm_05483), citA_3 (RIdsm_05495).
2. Citrate => Isocitrate. Citrate <=> cis-Aconitate + H2O (R01325, EC 4.2.1.3). Catalysed by aconitate hydratase A / 2-methylisocitrate dehydratase: acnA (RIdsm_00128). Then: Isocitrate <=> cis-Aconitate + H2O (R01900, EC 4.2.1.3). Catalysed by aconitate hydratase A / 2-methylisocitrate dehydratase: acnA. Alternatively: Citrate <=> Isocitrate (R01324, EC 4.2.1.3). Catalysed by aconitate hydratase A / 2-methylisocitrate dehydratase: acnA.
3. Isocitrate => 2-Oxoglutarate. Isocitrate + NADP+ <=> Oxalosuccinate + NADPH + H+ (R01899, EC 1.1.1.42). Catalysed by isocitrate dehydrogenase: icd (RIdsm_03838). Then: Oxalosuccinate <=> 2-Oxoglutarate + CO2 (R00268, EC 1.1.1.42). Catalysed by isocitrate dehydrogenase: icd. Alternatively: Isocitrate + NADP+ <=> 2-Oxoglutarate + CO2 + NADPH + H+ (R00267, EC 1.1.1.42). Catalysed by isocitrate dehydrogenase: icd.

Reaction sequence 3
1. L-Glutamate => N-Acetyl-L-glutamate. Acetyl-CoA + L-Glutamate <=> CoA + N-Acetyl-L-glutamate (R00259, EC 2.3.1.1). Catalysed by glutamate N-acetyltransferase / amino-acid N-acetyltransferase: argJ (RIdsm_05188).
2. N-Acetyl-L-glutamate => N-Acetyl-L-glutamate 5-phosphate. ATP + N-Acetyl-L-glutamate <=> ADP + N-Acetyl-L-glutamate 5-phosphate (R02649, EC 2.7.2.8). Catalysed by acetylglutamate kinase: argB (RIdsm_04971).
3. N-Acetyl-L-glutamate 5-phosphate => N-Acetyl-L-glutamate 5-semialdehyde. N-Acetyl-L-glutamate 5-semialdehyde + Orthophosphate + NADP+ <=> N-Acetyl-L-glutamate 5-phosphate + NADPH + H+ (R03443, EC 1.2.1.38). Catalysed by N-acetyl-gamma-glutamyl-phosphate reductase: argC (RIdsm_02452).
4. N-Acetyl-L-glutamate 5-semialdehyde => N-Acetylornithine. N-Acetylornithine + 2-Oxoglutarate <=> N-Acetyl-L-glutamate 5-semialdehyde + L-Glutamate (R02283, EC 2.6.1.11). Catalysed by acetylornithine/N-succinyldiaminopimelate aminotransferase: astC (RIdsm_04174).
5. N-Acetylornithine => L-Ornithine. N-Acetylornithine + H2O <=> Acetate + L-Ornithine (R00669, EC 3.5.1.16). Catalysed by acetylornithine deacetylase: argE_1 (RIdsm_00772), argE_2 (RIdsm_01694), RIdsm_03495, argE_3 (RIdsm_05643). Alternatively: N-Acetylornithine + L-Glutamate <=> L-Ornithine + N-Acetyl-L-glutamate (R02282, EC 2.3.1.35). Catalysed by glutamate N-acetyltransferase / amino-acid N-acetyltransferase: argJ.

Reaction sequence 4
1. 3-Methyl-2-oxobutanoic acid + Acetyl-CoA => alpha-Isopropylmalate. alpha-Isopropylmalate + CoA <=> Acetyl-CoA + 3-Methyl-2-oxobutanoic acid + H2O (R01213, EC 2.3.3.13). Catalysed by 2-isopropylmalate synthase: leuA_1 (RIdsm_02302), leuA_2 (RIdsm_03798).
2. alpha-Isopropylmalate => (2R,3S)-3-Isopropylmalate. alpha-Isopropylmalate <=> 2-Isopropylmaleate + H2O (R03968, EC 4.2.1.33). Catalysed by 3-isopropylmalate/(R)-2-methylmalate dehydratase large subunit: leuC_1 (RIdsm_00354), hacA (RIdsm_00805), leuC_2 (RIdsm_00984); 3-isopropylmalate/(R)-2-methylmalate dehydratase small subunit: leuD_1 (RIdsm_00355), dmdB (RIdsm_00806), leuD_2 (RIdsm_00985). Then: (2R,3S)-3-Isopropylmalate <=> 2-Isopropylmaleate + H2O (R04001, EC 4.2.1.33). Catalysed by 3-isopropylmalate/(R)-2-methylmalate dehydratase large subunit: leuC_1, hacA, leuC_2; 3-isopropylmalate/(R)-2-methylmalate dehydratase small subunit: leuD_1, dmdB, leuD_2.
3. (2R,3S)-3-Isopropylmalate => 4-Methyl-2-oxopentanoate. (2R,3S)-3-Isopropylmalate + NAD+ <=> (2S)-2-Isopropyl-3-oxosuccinate + NADH + H+ (R04426, EC 1.1.1.85). Catalysed by 3-isopropylmalate dehydrogenase: leuB (RIdsm_00361). Then: 4-Methyl-2-oxopentanoate + CO2 <=> (2S)-2-Isopropyl-3-oxosuccinate (R01652). Non-enzymatic.

Reaction sequence 5
1. L-Aspartate => 4-Phospho-L-aspartate. ATP + L-Aspartate <=> ADP + 4-Phospho-L-aspartate (R00480, EC 2.7.2.4). Catalysed by aspartate kinase: ask_1 (RIdsm_02172), ask_2 (RIdsm_03514).
2. 4-Phospho-L-aspartate => L-Aspartate 4-semialdehyde. L-Aspartate 4-semialdehyde + Orthophosphate + NADP+ <=> 4-Phospho-L-aspartate + NADPH + H+ (R02291, EC 1.2.1.11). Catalysed by aspartate-semialdehyde dehydrogenase: asd2 (RIdsm_04649).
3. L-Aspartate 4-semialdehyde => L-2,4-Diaminobutanoate. L-Glutamate + L-Aspartate 4-semialdehyde <=> 2-Oxoglutarate + L-2,4-Diaminobutanoate (R06977, EC 2.6.1.76). Catalysed by diaminobutyrate-2-oxoglutarate transaminase: ectB (RIdsm_02170).
4. L-2,4-Diaminobutanoate => N(gamma)-Acetyldiaminobutyrate. L-2,4-Diaminobutanoate + Acetyl-CoA <=> N(gamma)-Acetyldiaminobutyrate + CoA (R06978, EC 2.3.1.178). Catalysed by L-2,4-diaminobutyric acid acetyltransferase: ectA (RIdsm_02169).
5. N(gamma)-Acetyldiaminobutyrate => Ectoine. N(gamma)-Acetyldiaminobutyrate <=> H2O + Ectoine (R06979, EC 4.2.1.108). Catalysed by L-ectoine synthase: ectC (RIdsm_02171).

Reaction sequence 6 (genes listed for only part of it)
1. Pyruvate => (R)-2-Methylmalate. Reaction R07399. No gene is listed for this step.
2. (R)-2-Methylmalate => 2-Methylmaleate. (R)-2-Methylmalate <=> 2-Methylmaleate + H2O (R03896, EC 4.2.1.35). Catalysed by 3-isopropylmalate/(R)-2-methylmalate dehydratase large subunit: leuC_1, hacA, leuC_2; 3-isopropylmalate/(R)-2-methylmalate dehydratase small subunit: leuD_1, dmdB, leuD_2.
3. 2-Methylmaleate => D-erythro-3-Methylmalate. 2-Methylmaleate + H2O <=> D-erythro-3-Methylmalate (R03898, EC 4.2.1.35). Catalysed by 3-isopropylmalate/(R)-2-methylmalate dehydratase large subunit: leuC_1, hacA, leuC_2; 3-isopropylmalate/(R)-2-methylmalate dehydratase small subunit: leuD_1, dmdB, leuD_2.
4. D-erythro-3-Methylmalate => 2-Oxobutanoate. 2-Oxobutanoate + CO2 + NADH + H+ <=> D-erythro-3-Methylmalate + NAD+ (R00994, EC 1.1.1.85). Catalysed by 3-isopropylmalate dehydrogenase: leuB.

Further reactions
- Links 2-Oxoglutarate + L-Phenylalanine and L-Glutamate + Phenylpyruvate. L-Phenylalanine + 2-Oxoglutarate <=> Phenylpyruvate + L-Glutamate (R00694, EC 2.6.1.1). Catalysed by aspartate aminotransferase: RIdsm_03356, RIdsm_04371; aspartate aminotransferase: tyrB (RIdsm_04709).
- Links 2-Oxoglutarate + L-Tyrosine and L-Glutamate + 3-(4-Hydroxyphenyl)pyruvate. L-Tyrosine + 2-Oxoglutarate <=> 3-(4-Hydroxyphenyl)pyruvate + L-Glutamate (R00734, EC 2.6.1.1). Catalysed by aspartate aminotransferase: RIdsm_03356, RIdsm_04371; aspartate aminotransferase: tyrB.
- 2-Oxoglutarate => Succinyl-CoA. 2-Oxoglutarate + CoA + NAD+ <=> Succinyl-CoA + CO2 + NADH + H+ (R08549, EC 1.2.1.105). Catalysed by 2-oxoglutarate dehydrogenase E1 component: sucA (RIdsm_04548); dihydrolipoyl dehydrogenase: lpdV (RIdsm_00823), lpd_1 (RIdsm_02985), lpd_2 (RIdsm_03102), lpd3 (RIdsm_04554); 2-oxoglutarate dehydrogenase E2 component (dihydrolipoamide succinyltransferase): sucB (RIdsm_04549).
- 2-Oxoadipate => Glutaryl-CoA. 2-Oxoadipate + CoA + NAD+ <=> Glutaryl-CoA + CO2 + NADH + H+ (R01933, EC 1.2.1.-). Catalysed by dihydrolipoyl dehydrogenase: lpdV, lpd_1, lpd_2, lpd3; 2-oxoglutarate dehydrogenase E2 component (dihydrolipoamide succinyltransferase): sucB.
- Pyruvate => Acetyl-CoA. Pyruvate + CoA + NAD+ <=> Acetyl-CoA + CO2 + NADH + H+ (R00209, EC 1.2.1.104). Catalysed by pyruvate dehydrogenase E1 component subunit alpha: pdhA (RIdsm_01063), acoA (RIdsm_02289); pyruvate dehydrogenase E1 component subunit beta: bkdA2_2 (RIdsm_01062), bfmBAB (RIdsm_02288); dihydrolipoyl dehydrogenase: lpdV, lpd_1, lpd_2, lpd3; pyruvate dehydrogenase E2 component (dihydrolipoyllysine-residue acetyltransferase): pdhC_1 (RIdsm_01061), pdhC_2 (RIdsm_02287).
- 3-Methyl-2-oxobutanoic acid => 2-Methylpropanoyl-CoA. 3-Methyl-2-oxobutanoic acid + CoA + NAD+ <=> 2-Methylpropanoyl-CoA + CO2 + NADH + H+ (R01210, EC 1.2.1.25). Catalysed by 2-oxoisovalerate dehydrogenase E1 component subunit alpha: bkdA1 (RIdsm_00820); 2-oxoisovalerate dehydrogenase E1 component subunit beta: bkdA2_1 (RIdsm_00821); dihydrolipoyl dehydrogenase: lpdV, lpd_1, lpd_2, lpd3; 2-oxoisovalerate dehydrogenase E2 component (dihydrolipoyl transacylase): bkdB (RIdsm_00822); 2-oxoisovalerate dehydrogenase E1 component: pdhB (RIdsm_04372).
- 2-Oxobutanoate <=> (S)-2-Aminobutanoate. (S)-2-Aminobutanoate + 2-Oxoglutarate <=> 2-Oxobutanoate + L-Glutamate (R10991, EC 2.6.1.42). Catalysed by branched-chain amino acid aminotransferase: ilvE_1, ilvE_3, ilvE_4, ilvE_5.
- 2-Oxobutanoate <=> (S)-2-Aminobutanoate. L-Alanine + 2-Oxobutanoate <=> Pyruvate + (S)-2-Aminobutanoate (R10992, EC 2.6.1.44). Catalysed by alanine-glyoxylate transaminase / (R)-3-amino-2-methylpropionate-pyruvate transaminase: dgdA (RIdsm_01011).
- (S)-3-Methyl-2-oxopentanoic acid => (S)-2-Methylbutanoyl-CoA. (S)-3-Methyl-2-oxopentanoic acid + CoA + NAD+ <=> (S)-2-Methylbutanoyl-CoA + CO2 + NADH + H+ (R03171, EC 1.2.1.25). Catalysed by 2-oxoisovalerate dehydrogenase E1 component subunit alpha: bkdA1; 2-oxoisovalerate dehydrogenase E1 component subunit beta: bkdA2_1; dihydrolipoyl dehydrogenase: lpdV, lpd_1, lpd_2, lpd3; 2-oxoisovalerate dehydrogenase E2 component (dihydrolipoyl transacylase): bkdB; 2-oxoisovalerate dehydrogenase E1 component: pdhB.
- Oxaloacetate <=> L-Aspartate. L-Aspartate + 2-Oxoglutarate <=> Oxaloacetate + L-Glutamate (R00355, EC 2.6.1.1). Catalysed by aspartate aminotransferase: RIdsm_03356, RIdsm_04371; aspartate aminotransferase: tyrB.
- alpha-Isopropylmalate => (2R,3S)-3-Isopropylmalate. (2R,3S)-3-Isopropylmalate <=> alpha-Isopropylmalate (R10170, EC 4.2.1.33). Catalysed by 3-isopropylmalate/(R)-2-methylmalate dehydratase large subunit: leuC_1, hacA, leuC_2; 3-isopropylmalate/(R)-2-methylmalate dehydratase small subunit: leuD_1, dmdB, leuD_2.
- (2R,3S)-3-Isopropylmalate => 4-Methyl-2-oxopentanoate. (2R,3S)-3-Isopropylmalate + NAD+ <=> 4-Methyl-2-oxopentanoate + CO2 + NADH + H+ (R10052, EC 1.1.1.85). Catalysed by 3-isopropylmalate dehydrogenase: leuB.
- 4-Methyl-2-oxopentanoate <=> L-Leucine. L-Leucine + 2-Oxoglutarate <=> 4-Methyl-2-oxopentanoate + L-Glutamate (R01090, EC 2.6.1.42). Catalysed by branched-chain amino acid aminotransferase: ilvE_1, ilvE_3, ilvE_4, ilvE_5.
- 4-Methyl-2-oxopentanoate => 3-Methylbutanoyl-CoA. 4-Methyl-2-oxopentanoate + CoA + NAD+ <=> 3-Methylbutanoyl-CoA + CO2 + NADH + H+ (R01651, EC 1.2.1.25). Catalysed by 2-oxoisovalerate dehydrogenase E1 component subunit alpha: bkdA1; 2-oxoisovalerate dehydrogenase E1 component subunit beta: bkdA2_1; dihydrolipoyl dehydrogenase: lpdV, lpd_1, lpd_2, lpd3; 2-oxoisovalerate dehydrogenase E2 component (dihydrolipoyl transacylase): bkdB; 2-oxoisovalerate dehydrogenase E1 component: pdhB.
- L-Alanine <=> Pyruvate. L-Alanine + Glyoxylate <=> Pyruvate + Glycine (R00369, EC 2.6.1.44). Catalysed by alanine-glyoxylate transaminase / (R)-3-amino-2-methylpropionate-pyruvate transaminase: dgdA; alanine-glyoxylate transaminase / serine-glyoxylate transaminase / serine-pyruvate transaminase: RIdsm_02776, RIdsm_03562, RIdsm_04291.
- 2-(2'-Methylthio)ethylmalic acid <=> 3-(2'-Methylthio)ethylmalic acid (R08620, EC 4.2.1.170). Catalysed by 3-isopropylmalate/(R)-2-methylmalate dehydratase large subunit: leuC_1, hacA, leuC_2.
- Links 2-Oxo-5-methylthiopentanoic acid and Homomethionine. 2-Oxo-5-methylthiopentanoic acid + L-Amino acid <=> Homomethionine + 2-Oxo acid (R08622, EC 2.6.1.-). Catalysed by branched-chain amino acid aminotransferase: ilvE_1, ilvE_3, ilvE_4, ilvE_5.
- 2-(3'-Methylthio)propylmalic acid <=> 3-(3'-Methylthio)propylmalic acid (R08624, EC 4.2.1.170). Catalysed by 3-isopropylmalate/(R)-2-methylmalate dehydratase large subunit: leuC_1, hacA, leuC_2.
- Links 2-Oxo-6-methylthiohexanoic acid and Dihomomethionine. 2-Oxo-6-methylthiohexanoic acid + L-Amino acid <=> Dihomomethionine + 2-Oxo acid (R08626, EC 2.6.1.-). Catalysed by branched-chain amino acid aminotransferase: ilvE_1, ilvE_3, ilvE_4, ilvE_5.
- 2-(4'-Methylthio)butylmalic acid <=> 3-(4'-Methylthio)butylmalic acid (R08628, EC 4.2.1.170). Catalysed by 3-isopropylmalate/(R)-2-methylmalate dehydratase large subunit: leuC_1, hacA, leuC_2.
- 2-(5'-Methylthio)pentylmalic acid <=> 3-(5'-Methylthio)pentylmalic acid (R08634, EC 4.2.1.170). Catalysed by 3-isopropylmalate/(R)-2-methylmalate dehydratase large subunit: leuC_1, hacA, leuC_2.
- 2-(6'-Methylthio)hexylmalic acid <=> 3-(6'-Methylthio)hexylmalic acid (R08641, EC 4.2.1.170). Catalysed by 3-isopropylmalate/(R)-2-methylmalate dehydratase large subunit: leuC_1, hacA, leuC_2.
- 2-(7'-Methylthio)heptylmalic acid <=> 3-(7'-Methylthio)heptylmalic acid (R08645, EC 4.2.1.170). Catalysed by 3-isopropylmalate/(R)-2-methylmalate dehydratase large subunit: leuC_1, hacA, leuC_2.

This pathway is 2-Oxocarboxylic acid metabolism - Roseovarius indicus.
KEGG pathway rid01210
Class: Pathway map

Modules complete in this genome
- Valine/isoleucine biosynthesis, pyruvate => valine / 2-oxobutanoate => isoleucine (M00019)
- Ornithine biosynthesis, glutamate => ornithine (M00028)
- Ectoine biosynthesis, aspartate => ectoine (M00033)
- Citrate cycle, first carbon oxidation, oxaloacetate => 2-oxoglutarate (M00010)
- Citrate cycle, second carbon oxidation, 2-oxoglutarate => oxaloacetate (M00011)
- Leucine biosynthesis, 2-oxoisovalerate => 2-oxoisocaproate (M00432)
- Pyruvate oxidation, pyruvate => acetyl-CoA (M00307)
